A KEGG organism pathway
Organism: Acinetobacter chenhuanii (Prokaryotes > Bacteria > other Gammaproteobacteria > Acinetobacter)
Genes are placed on KEGG's reference pathway by orthology. The organism may not use every step.
Only part of this genome's gene assignments is listed here.

[Reaction sequence 1 (genes listed for only part of it)]
Step 1: UDP <=> dUDP. Reaction R02018.
Step 2: dUDP <=> dUTP. ATP + dUDP <=> ADP + dUTP (R02331, EC 2.7.4.6). Catalysed by nucleoside-diphosphate kinase: ndk (ABLB96_05210).
Step 3: dUTP => dUMP. dUTP + H2O <=> dUMP + Diphosphate (R02100, EC 3.6.1.23). Catalysed by dUTP diphosphatase: dut (ABLB96_06965).
Step 4: dUMP => dTMP. Reaction R02101 or R06613.
Step 5: dTMP => dTDP. ATP + dTMP <=> ADP + dTDP (R02094, EC 2.7.4.9). Catalysed by dTMP kinase: tmk (ABLB96_16105).
Step 6: dTDP <=> dTTP. ATP + dTDP <=> ADP + dTTP (R02093, EC 2.7.4.6). Catalysed by nucleoside-diphosphate kinase: ndk.

[Reaction sequence 2 (genes listed for only part of it)]
Step 1: IMP => N6-(1,2-Dicarboxyethyl)-AMP. Reaction R01135.
Step 2: N6-(1,2-Dicarboxyethyl)-AMP => AMP. N6-(1,2-Dicarboxyethyl)-AMP <=> Fumarate + AMP (R01083, EC 4.3.2.2). Catalysed by adenylosuccinate lyase: purB (ABLB96_15625).
Step 3: AMP <=> ADP. Reaction R00127 or R00333.
Step 4: ADP <=> ATP. ATP + NDP <=> ADP + Nucleoside triphosphate (R00331, EC 2.7.4.6). Catalysed by nucleoside-diphosphate kinase: ndk.

[Reaction sequence 3 (genes listed for only part of it)]
Step 1: ADP => dADP. Reaction R02017.
Step 2: dADP <=> dATP. ATP + dADP <=> ADP + dATP (R01137, EC 2.7.4.6). Catalysed by nucleoside-diphosphate kinase: ndk.
Step 3: New starting compound: GDP => dGDP. Reaction R02019.
Step 4: dGDP <=> dGTP. ATP + dGDP <=> ADP + dGTP (R01857, EC 2.7.4.6). Catalysed by nucleoside-diphosphate kinase: ndk.
Step 5: New starting compound: CDP => dCDP. Reaction R02024.
Step 6: dCDP <=> dCTP. ATP + dCDP <=> ADP + dCTP (R02326, EC 2.7.4.6). Catalysed by nucleoside-diphosphate kinase: ndk.
Step 7: New starting compound: UDP <=> dUDP. Reaction R02018.
Step 8: dUDP <=> dUTP. Reaction R02331 (ndk), as in step 2 of reaction sequence 1.

[Reaction sequence 4 (genes listed for only part of it)]
Step 1: UMP <=> UDP. ATP + UMP <=> ADP + UDP (R00158, EC 2.7.4.22). Catalysed by uridylate kinase: pyrH (ABLB96_10090).
Step 2: UDP <=> UTP. ATP + UDP <=> ADP + UTP (R00156, EC 2.7.4.6). Catalysed by nucleoside-diphosphate kinase: ndk.
Step 3: UTP => CTP. Reaction R00571 or R00573.
Step 4: CTP <=> CDP. ATP + CDP <=> ADP + CTP (R00570, EC 2.7.4.6). Catalysed by nucleoside-diphosphate kinase: ndk.

[Reaction sequence 5 (genes listed for only part of it)]
Step 1: GMP => Guanosine. GMP + H2O <=> Guanosine + Orthophosphate (R01227, EC 3.1.3.5). Catalysed by 5'/3'-nucleotidase: surE (ABLB96_15585).
Step 2: Guanosine <=> Guanine. Reaction R02147.
Step 3: Guanine => Xanthine. Guanine + H2O <=> Xanthine + Ammonia (R01676, EC 3.5.4.3). Catalysed by guanine deaminase: guaD (ABLB96_02675).
Step 4: Xanthine => Urate. Reaction R02103 or R02107.

[Further reactions]
IMP => Inosine. IMP + H2O <=> Inosine + Orthophosphate (R01126, EC 3.1.3.5). Catalysed by 5'/3'-nucleotidase: surE.
AMP => Adenosine. AMP + H2O <=> Adenosine + Orthophosphate (R00183, EC 3.1.3.5). Catalysed by 5'/3'-nucleotidase: surE.
Adenosine => Inosine. Adenosine + H2O <=> Inosine + Ammonia (R01560, EC 3.5.4.4). Catalysed by adenosine deaminase: add (ABLB96_06060).
GDP <=> GTP. ATP + GDP <=> ADP + GTP (R00330, EC 2.7.4.6). Catalysed by nucleoside-diphosphate kinase: ndk.
Hypoxanthine => IMP. IMP + Diphosphate <=> Hypoxanthine + 5-Phospho-alpha-D-ribose 1-diphosphate (R01132, EC 2.4.2.8). Catalysed by hypoxanthine phosphoribosyltransferase: hpt (ABLB96_02670).
dGMP => Deoxyguanosine. dGMP + H2O <=> Deoxyguanosine + Orthophosphate (R01968, EC 3.1.3.5). Catalysed by 5'/3'-nucleotidase: surE.
Guanine => GMP. GMP + Diphosphate <=> Guanine + 5-Phospho-alpha-D-ribose 1-diphosphate (R01229, EC 2.4.2.8). Catalysed by hypoxanthine phosphoribosyltransferase: hpt.
Uracil => UMP. UMP + Diphosphate <=> Uracil + 5-Phospho-alpha-D-ribose 1-diphosphate (R00966, EC 2.4.2.9). Catalysed by uracil phosphoribosyltransferase: upp (ABLB96_06365).
UMP => Uridine. UMP + H2O <=> Uridine + Orthophosphate (R00963, EC 3.1.3.5). Catalysed by 5'/3'-nucleotidase: surE.
CMP => Cytidine. CMP + H2O <=> Cytidine + Orthophosphate (R00511, EC 3.1.3.5). Catalysed by 5'/3'-nucleotidase: surE.
CMP <=> CDP. ATP + CMP <=> ADP + CDP (R00512, EC 2.7.4.25). Catalysed by CMP/dCMP kinase: cmk (ABLB96_12570).
dUMP => dUDP. ATP + dUMP <=> ADP + dUDP (R02098, EC 2.7.4.9). Catalysed by dTMP kinase: tmk.
dUMP => Deoxyuridine. dUMP + H2O <=> Deoxyuridine + Orthophosphate (R02102, EC 3.1.3.5). Catalysed by 5'/3'-nucleotidase: surE.
dCMP => Deoxycytidine. dCMP + H2O <=> Deoxycytidine + Orthophosphate (R01664, EC 3.1.3.5). Catalysed by 5'/3'-nucleotidase: surE.
dCMP <=> dCDP. ATP + dCMP <=> ADP + dCDP (R01665, EC 2.7.4.25). Catalysed by CMP/dCMP kinase: cmk.
dCTP => dUTP. dCTP + H2O <=> dUTP + Ammonia (R02325, EC 3.5.4.13). Catalysed by dCTP deaminase: dcd (ABLB96_06470).
dTMP => Thymidine. dTMP + H2O <=> Thymidine + Orthophosphate (R01569, EC 3.1.3.5). Catalysed by 5'/3'-nucleotidase: surE.
dTTP => dTMP. dTTP + H2O <=> dTMP + Diphosphate (R11323, EC 3.6.1.9, 3.6.1.-). Catalysed by nucleoside triphosphate diphosphatase: mazG (ABLB96_05630); nucleoside triphosphate pyrophosphatase: ABLB96_17495.
Xanthine => Xanthosine 5'-phosphate. Xanthosine 5'-phosphate + Diphosphate <=> Xanthine + 5-Phospho-alpha-D-ribose 1-diphosphate (R02142, EC 2.4.2.8). Catalysed by hypoxanthine phosphoribosyltransferase: hpt.
Xanthosine 5'-phosphate => Xanthosine. Xanthosine 5'-phosphate + H2O <=> Xanthosine + Orthophosphate (R02719, EC 3.1.3.5). Catalysed by 5'/3'-nucleotidase: surE.
ATP => AMP. ATP + H2O <=> AMP + Diphosphate (R00087, EC 3.6.1.9). Catalysed by nucleoside triphosphate diphosphatase: mazG.
GTP => GMP. GTP + H2O <=> GMP + Diphosphate (R00426, EC 3.6.1.9). Catalysed by nucleoside triphosphate diphosphatase: mazG.
UTP => UMP. UTP + H2O <=> UMP + Diphosphate (R00662, EC 3.6.1.9, 3.6.1.-). Catalysed by nucleoside triphosphate diphosphatase: mazG; nucleoside triphosphate pyrophosphatase: ABLB96_17495.
CTP => CMP. CTP + H2O <=> CMP + Diphosphate (R00515, EC 3.6.1.9, 3.6.1.-). Catalysed by nucleoside triphosphate diphosphatase: mazG; nucleoside triphosphate pyrophosphatase: ABLB96_17495.
XTP => Xanthosine 5'-phosphate. XTP + H2O <=> Xanthosine 5'-phosphate + Diphosphate (R02720, EC 3.6.1.66). Catalysed by XTP/dITP diphosphohydrolase: rdgB (ABLB96_05070).
dIDP <=> dITP. ATP + dIDP <=> ADP + dITP (R03530, EC 2.7.4.6). Catalysed by nucleoside-diphosphate kinase: ndk.
dITP => 2'-Deoxyinosine 5'-phosphate. dITP + H2O <=> 2'-Deoxyinosine 5'-phosphate + Diphosphate (R03531, EC 3.6.1.66). Catalysed by XTP/dITP diphosphohydrolase: rdgB.
2'-Deoxyinosine 5'-phosphate => Deoxyinosine. 2'-Deoxyinosine 5'-phosphate + H2O <=> Deoxyinosine + Orthophosphate (R12958, EC 3.1.3.5). Catalysed by 5'/3'-nucleotidase: surE.
IDP <=> ITP. ATP + IDP <=> ADP + ITP (R00722, EC 2.7.4.6). Catalysed by nucleoside-diphosphate kinase: ndk.
dAMP => Deoxyadenosine. dAMP + H2O <=> Deoxyadenosine + Orthophosphate (R02088, EC 3.1.3.5). Catalysed by 5'/3'-nucleotidase: surE.
Deoxyadenosine => Deoxyinosine. Deoxyadenosine + H2O <=> Deoxyinosine + Ammonia (R02556, EC 3.5.4.4). Catalysed by adenosine deaminase: add.

This pathway is Nucleotide metabolism - Acinetobacter chenhuanii.
KEGG pathway achu01232
Class: Pathway map

[Modules complete in this genome]
Adenine ribonucleotide biosynthesis, IMP => ADP,ATP (M00049)
Pyrimidine deoxyribonucleotide biosynthesis, UDP => dTTP (M00938)
